EMBL GEMs Rikenella microfusus DSM 15922: Tyrosine metabolism
Organism: Rikenella microfusus DSM 15922
3 reactions and 1 gene.
The model file names no subsystems; reactions are grouped by the subsystem or pathway that their identifiers have in BiGG, VMH, KEGG or MetaCyc, so a group may be only a fragment of its pathway.

1. 4 carboxy 2 hydroxymuconate 6 semialdehyde dehydrogenase (4C2HM6SADH), EC 1.2.1.60
   H2O + NAD+ + 2-Hydroxy-5-carboxymethylmuconate-Semialdehyde -> 2 H+ + NADH + 5-Carboxymethyl-2-hydroxymuconate  (cytosol)

2. 2-hydroxyhepta-2,4-diene-1,7-dioate isomerase (HHDDI)
   2-Hydroxyhepta-2-4-dienedioate <-> 2-Oxohept-3-ene-1,7-dioate  (cytosol)
   Genes: RIKMI_RS0100540

3. 2-oxo-hept-3-ene-1,7-dioate hydratase (OHEDH), EC 4.2.1.-
   H2O + 2-Oxohept-3-ene-1,7-dioate -> 2,4-Dihydroxyhept-2-enedioate  (cytosol)